Organism: Rattus norvegicus
Category: Metabolic
Propagated by homology from PW016002

Summary:
Phosphatidylethanolamines (PE) are a class of phospholipids that incorporate a phosphoric acid headgroup into a diacylglycerol backbone. They are the second most abundant phospholipid in eukaryotic cell membranes, and contrary to phosphatidylcholine, it is concentrated with phosphatidylserine in the cell membrane's inner leaflet. In the visualization, all enzymes that are dark green in colour are membrane-localized. The first pathway synthesizes phosphatidylethanolamine from ethanolamine via the Kennedy pathway. First, the cytosol-localized enzyme choline/ethanolamine kinase catalyzes the conversion of choline into phosphocholine. Second, choline-phosphate cytidylyltransferase, localized to the endoplasmic reticulum membrane, catalyzes the conversion of phosphocholine to CDP-choline. Last, choline/ethanolaminephosphotransferase catalyzes phosphatidylcholine biosynthesis from CDP-choline. It requires either magnesium or manganese ions as cofactors. Phosphatidylethanolamine is also synthesized from phosphatidylserine at the mitochondrial inner membrane by phosphatidylserine decarboxylase. Phosphatidylserine, itself, is synthesized using a base-exchange reaction with phosphatidylcholine. This reaction is catalyzed by phosphatidylserine synthase which is located in the endoplasmic reticulum membrane.

Proteins:
Phosphatidylserine decarboxylase proenzyme, mitochondrial (Pisd, D3ZAW2); Phosphatidylserine synthase 1 (Ptdss1, Q5PQL5); Ethanolamine-phosphate cytidylyltransferase (Pcyt2, O88637); Choline kinase alpha (Chka, Q01134); Cholinephosphotransferase 1 (Chpt1, Q66H21)

Metabolites:
Adenosine diphosphate; Adenosine triphosphate; CDP-Ethanolamine; Carbon dioxide; Choline; Cytidine monophosphate; Cytidine triphosphate; DG(15:0/20:3(8Z,11Z,14Z)/0:0); Ethanolamine; Hydrogen Ion; L-Serine; O-Phosphoethanolamine; PC(15:0/20:3(8Z,11Z,14Z)); PE(15:0/20:3(8Z,11Z,14Z)); PS(15:0/20:3(8Z,11Z,14Z)); Pyrophosphate

Reactions and transport:
1. L-Serine + PC(15:0/20:3(8Z,11Z,14Z)) => PS(15:0/20:3(8Z,11Z,14Z)) + Choline; catalysed by Phosphatidylserine synthase 1 (Ptdss1); EC 2.7.8.-
2. Transport: PS(15:0/20:3(8Z,11Z,14Z)) [Endoplasmic Reticulum Membrane] => PS(15:0/20:3(8Z,11Z,14Z)) [Mitochondrial Inner Membrane]
3. PS(15:0/20:3(8Z,11Z,14Z)) => PE(15:0/20:3(8Z,11Z,14Z)) + Carbon dioxide; catalysed by Phosphatidylserine decarboxylase proenzyme, mitochondrial (Pisd)
4. Transport: PE(15:0/20:3(8Z,11Z,14Z)) [Endoplasmic Reticulum Membrane] => PE(15:0/20:3(8Z,11Z,14Z)) [Mitochondrial Inner Membrane]
5. Ethanolamine + Adenosine triphosphate => Adenosine diphosphate + Hydrogen Ion + O-Phosphoethanolamine; catalysed by Choline/ethanolamine kinase (Chka); EC 2.7.1.82
6. Cytidine triphosphate + O-Phosphoethanolamine => CDP-Ethanolamine + Pyrophosphate; catalysed by Ethanolamine-phosphate cytidylyltransferase (Pcyt2); EC 2.7.7.14
7. CDP-Ethanolamine + DG(15:0/20:3(8Z,11Z,14Z)/0:0) => Cytidine monophosphate + PE(15:0/20:3(8Z,11Z,14Z)); catalysed by Cholinephosphotransferase 1 (Chpt1)

Linked pathways:
Phosphatidylcholine Biosynthesis via PC(15:0/20:3(8Z,11Z,14Z))

Pathway: Phosphatidylethanolamine Biosynthesis PE(15:0/20:3(8Z,11Z,14Z)) (SMP0087551, PW088570)